One subsystem of AGORA 1.03 Listeria monocytogenes SLCC 2378, a genome-scale metabolic model of Listeria monocytogenes SLCC 2378: 3 reactions and 3 genes.

- ATP + D-glycerate → 3-Phospho-D-glycerate + ADP + H+ in the cytosol. ATP:(R)-Glycerate 3-Phosphotransferase Ec:2.7.1.31, encoded by 879088.6.peg.2758 or 879088.6.peg.2859.
- Isocitrate + NADP+ ⇌ oxalatosuccinate(3-) + H+ + NADPH in the cytosol. Isocitrate:NADP+ Oxidoreductase (Decarboxylating) Ec:1.1.1.42, encoded by 879088.6.peg.1588.
- oxalatosuccinate(3-) + H+ → 2-Oxoglutarate + CO2 in the cytosol. Oxalosuccinate:NADP+ Oxidoreductase (Decarboxylating) Ec:1.1.1.42, encoded by 879088.6.peg.1588.

Genes: 879088.6.peg.1588, 879088.6.peg.2758, 879088.6.peg.2859

Subsystem: Unassigned